Cardiolipin Biosynthesis CL(a-13:0/14:0/i-16:0/i-18:0) (SMP0309611)

Organism: Mus musculus
Category: Metabolite Pathway / Metabolic

Description
Cardiolipin (CL) is an important component of the inner mitochondrial membrane where it constitutes about 20% of the total lipid composition. It is essential for the optimal function of numerous enzymes that are involved in mitochondrial energy metabolism (Wikipedia). Cardiolipin biosynthesis occurs mainly in the mitochondria, but there also exists an alternative synthesis route for CDP-diacylglycerol that takes place in the endoplasmic reticulum. This second route may supplement this pathway. All membrane-localized enzymes are coloured dark green in the image. First, dihydroxyacetone phosphate (or glycerone phosphate) from glycolysis is used by the cytosolic enzyme glycerol-3-phosphate dehydrogenase [NAD(+)] to synthesize sn-glycerol 3-phosphate. Second, the mitochondrial outer membrane enzyme glycerol-3-phosphate acyltransferase esterifies an acyl-group to the sn-1 position of sn-glycerol 3-phosphate to form 1-acyl-sn-glycerol 3-phosphate (lysophosphatidic acid or LPA). Third, the enzyme 1-acyl-sn-glycerol-3-phosphate acyltransferase converts LPA into phosphatidic acid (PA or 1,2-diacyl-sn-glycerol 3-phosphate) by esterifying an acyl-group to the sn-2 position of the glycerol backbone. PA is then transferred to the inner mitochondrial membrane to continue cardiolipin synthesis. Fourth, magnesium-dependent phosphatidate cytidylyltransferase catalyzes the conversion of PA into CDP-diacylglycerol. Fifth, CDP-diacylglycerol--glycerol-3-phosphate 3-phosphatidyltransferase synthesizes phosphatidylglycerophosphate (PGP). Sixth, phosphatidylglycerophosphatase and protein-tyrosine phosphatase dephosphorylates PGP to form phosphatidylglycerol (PG). Last, cardiolipin synthase catalyzes the synthesis of cardiolipin by transferring a phosphatidyl group from a second CDP-diacylglycerol to PG. It requires a divalent metal cation cofactor.

Proteins
Glycerol-3-phosphate dehydrogenase [NAD(+)], cytoplasmic (Gpd1, P13707); Glycerol-3-phosphate dehydrogenase [NAD(+)], cytoplasmic (Gpd1, Q5DTS5); 1-Acyl-sn-glycerol-3-phosphate acyltransferase epsilon (Agpat5, Q9D1E8); 1-acyl-sn-glycerol-3-phosphate acyltransferase epsilon (Agpat5, Q8CGN6); Phosphatidate cytidylyltransferase 2 (Cds2, Q99L43); Phosphatidate cytidylyltransferase 2 (Cds2, Q6NSU1); CDP-diacylglycerol--glycerol-3-phosphate 3-phosphatidyltransferase, mitochondrial (Pgs1, Q8BHF7); CDP-diacylglycerol--glycerol-3-phosphate 3-phosphatidyltransferase, mitochondrial (Pgs1, Q8R4R7); Phosphatidylglycerophosphatase and protein-tyrosine phosphatase 1 (Ptpmt1, Q66GT5); Phosphatidylglycerophosphatase and protein-tyrosine phosphatase 1 (Ptpmt1, Q9D622); Glycerol-3-phosphate acyltransferase; Cardiolipin synthase

Genes in the diagram
Gpam, Crls1

Metabolites
Anteisotridecanoyl-CoA; CDP-DG(i-16:0/i-18:0); Coenzyme A; Cytidine monophosphate; Cytidine triphosphate; Dihydroxyacetone phosphate; Glycerol 3-phosphate; Hydrogen Ion; LysoPA(a-13:0/0:0); NAD; NADH; PG(16:0/16:0); Phosphate; Pyrophosphate; Tetradecanoyl-CoA ; Water

Reactions among these elements
1. Dihydroxyacetone phosphate + NADH => Glycerol 3-phosphate + NAD; catalysed by Glycerol-3-phosphate dehydrogenase [NAD(+)], cytoplasmic (Gpd1)
2. Anteisotridecanoyl-CoA + Glycerol 3-phosphate => Coenzyme A + LysoPA(a-13:0/0:0); catalysed by Glycerol-3-phosphate acyltransferase

References
PMID 3027100, PMID 3755721, PMID 3015943, PMID 1721057, PMID 16682971, PMID 16141072